Transport, extracellular in Lactobacillus algidus DSM 15638
Subsystem of EMBL GEMs Lactobacillus algidus DSM 15638, a genome-scale metabolic model of Lactobacillus algidus DSM 15638. It holds 39 reactions and 19 genes.
The model file names no subsystems; reactions are grouped by the subsystem or pathway that their identifiers have in BiGG, VMH, KEGG or MetaCyc, so a group may be only a fragment of its pathway.

- Acetaldehyde [extracellular space] <=> Acetaldehyde [cytosol]. Acetaldehyde reversible transport, spontaneous (no gene).
- 2-Oxoglutarate [cytosol] + L-Malate [extracellular space] <=> L-Malate [cytosol] + 2-Oxoglutarate [extracellular space]. Alpha ketoglutaratemalate transporter, no gene assigned.
- L-Arginine [extracellular space] + H+ [extracellular space] => L-Arginine [cytosol] + H+ [cytosol]. L arganine reversible transport via proton symport, encoded by AC19D9_RS06220 [WP_057973784_1].
- L-Arginine [extracellular space] <=> L-Arginine [cytosol]. ARGtiDF, encoded by AC19D9_RS05440 [WP_057974374_1].
- Butyrate (n-C4:0) [extracellular space] + H+ [extracellular space] <=> Butyrate (n-C4:0) [cytosol] + H+ [cytosol]. Butyrate transport via proton symport, reversible, no gene assigned.
- Benzoate [extracellular space] <=> Benzoate [cytosol]. Benzoate transport (diffusion), spontaneous (no gene).
- Choline [extracellular space] + H+ [extracellular space] <=> Choline [cytosol] + H+ [cytosol]. Choline transport via proton symport, encoded by AC19D9_RS05050 [WP_083478985_1].
- CO2 [extracellular space] <=> CO2 [cytosol]. CO2 transporter via diffusion, spontaneous (no gene).
- Gamma-butyrobetaine [cytosol] + L-Carnitine [extracellular space] => L-Carnitine [cytosol] + Gamma-butyrobetaine [extracellular space]. Carnitine/butyrobetaine antiporter, no gene assigned.
- Cytidine [extracellular space] + Sodium [extracellular space] => Cytidine [cytosol] + Sodium [cytosol]. Cytidine transport in via sodium symport, encoded by AC19D9_RS03345 [WP_057974678_1].
- ATP [cytosol] + H2O [cytosol] + Deoxyribose [extracellular space] => ADP [cytosol] + H+ [cytosol] + Phosphate [cytosol] + Deoxyribose [cytosol]. Deoxyribose transport via ABC system, no gene assigned.
- Ethanolamine [extracellular space] <=> Ethanolamine [cytosol]. Ethanolamine transport via diffusion  extracellular, no gene assigned.
- D-Glucose [extracellular space] + H+ [extracellular space] => D-Glucose [cytosol] + H+ [cytosol]. D-glucose transport in via proton symport, encoded by AC19D9_RS04355 [WP_057974463_1].
- D-Glyceraldehyde [extracellular space] <=> D-Glyceraldehyde [cytosol]. Glyceraldehyde facilitated diffusion, encoded by AC19D9_RS03020 [WP_057974049_1].
- Glycerol [cytosol] <=> Glycerol [extracellular space]. Glycerol transport via channel, encoded by AC19D9_RS03020 [WP_057974049_1] or AC19D9_RS01085 [WP_057974582_1].
- Glycine [extracellular space] + H+ [extracellular space] <=> Glycine [cytosol] + H+ [cytosol]. Glycine reversible transport via proton symport, encoded by AC19D9_RS00985 [WP_057974758_1].
- Guanine [extracellular space] + H+ [extracellular space] => Guanine [cytosol] + H+ [cytosol]. Guanine reversible transport via proton symport, encoded by AC19D9_RS06500 [WP_057973835_1] or AC19D9_RS03340 [WP_083478989_1].
- H2O [extracellular space] <=> H2O [cytosol]. H2O transport via diffusion, encoded by AC19D9_RS02555 [WP_057973962_1] (can also be spontaneous).
- Hydrogen sulfide [extracellular space] <=> Hydrogen sulfide [cytosol]. H2St, spontaneous (no gene).
- H+ [extracellular space] + Hypoxanthine [extracellular space] => H+ [cytosol] + Hypoxanthine [cytosol]. Hypoxanthine reversible transport via proton symport, encoded by AC19D9_RS06500 [WP_057973835_1] or AC19D9_RS03340 [WP_083478989_1].
- H+ [extracellular space] + Potassium [extracellular space] => H+ [cytosol] + Potassium [cytosol]. Potassium reversible transport  via proton symport, encoded by AC19D9_RS00435 [WP_057973406_1] and AC19D9_RS03440 [WP_057974658_1].
- H+ [extracellular space] + Lactose [extracellular space] <=> H+ [cytosol] + Lactose [cytosol]. Lactose transport via proton symport, no gene assigned.
- H+ [extracellular space] + L-Lysine [extracellular space] => H+ [cytosol] + L-Lysine [cytosol]. L lysine reversible transport via proton symport, encoded by AC19D9_RS04645 [WP_057974792_1].
- L-Lysine [extracellular space] <=> L-Lysine [cytosol]. LYStiDF, encoded by AC19D9_RS05440 [WP_057974374_1].
- H+ [extracellular space] + Melibiose [extracellular space] => H+ [cytosol] + Melibiose [cytosol]. Melibiose transport in via symport, encoded by AC19D9_RS03175 [WP_057974728_1].
- Nicotinate [extracellular space] => Nicotinate [cytosol]. Nicotinic acid transport, no gene assigned.
- Sodium [cytosol] + H+ [extracellular space] => H+ [cytosol] + Sodium [extracellular space]. Sodium proton antiporter  HNA is 11, encoded by AC19D9_RS05975 [WP_057973741_1] or nhaC [WP_057974005_1].
- 2 Sodium [cytosol] + 3 H+ [extracellular space] => 3 H+ [cytosol] + 2 Sodium [extracellular space]. Sodium proton antiporter (H:NA is 1.5), encoded by AC19D9_RS07320 [WP_057973608_1].
- Ammonium [extracellular space] <=> Ammonium [cytosol]. Ammonia reversible transport, spontaneous (no gene).
- NMN [extracellular space] => NMN [cytosol]. NMN permease, no gene assigned.
- O2 [extracellular space] <=> O2 [cytosol]. O2 transport  diffusion, spontaneous (no gene).
- Sodium [extracellular space] + (R)-Pantothenate [extracellular space] <=> Sodium [cytosol] + (R)-Pantothenate [cytosol]. Pantothenate sodium symporter, no gene assigned.
- H+ [extracellular space] + Pyruvate [extracellular space] <=> H+ [cytosol] + Pyruvate [cytosol]. Pyruvate transport in via proton symport, no gene assigned.
- Sodium [extracellular space] + Thymidine [extracellular space] => Sodium [cytosol] + Thymidine [cytosol]. Thymidine transport in via sodium symport, encoded by AC19D9_RS03345 [WP_057974678_1].
- H+ [extracellular space] + Thiamin [extracellular space] => H+ [cytosol] + Thiamin [cytosol]. Thiamine transport in via proton symport, no gene assigned.
- Urea [extracellular space] <=> Urea [cytosol]. Urea transport via facilitate diffusion, encoded by AC19D9_RS03020 [WP_057974049_1].
- Sodium [extracellular space] + Uridine [extracellular space] => Sodium [cytosol] + Uridine [cytosol]. Uridine transport in via sodium symport, encoded by AC19D9_RS03345 [WP_057974678_1].
- Ornithine [extracellular space] <=> Ornithine [cytosol]. Ornithine transport via diffusion, encoded by AC19D9_RS05440 [WP_057974374_1].
- Ornithine [cytosol] + Putrescine [extracellular space] <=> Putrescine [cytosol] + Ornithine [extracellular space]. Putrescine/ornithine antiporter, encoded by AC19D9_RS05195 [WP_057974421_1].

Genes: AC19D9_RS06220, AC19D9_RS05440, AC19D9_RS05050, AC19D9_RS03345, AC19D9_RS04355, AC19D9_RS03020, AC19D9_RS01085, AC19D9_RS00985, AC19D9_RS06500, AC19D9_RS03340, AC19D9_RS02555, AC19D9_RS00435, AC19D9_RS03440, AC19D9_RS04645, AC19D9_RS03175, AC19D9_RS05975, nhaC, AC19D9_RS07320, AC19D9_RS05195